Pyrimidine synthesis in Staphylococcus aureus M0213
Subsystem of AGORA2 Staphylococcus aureus M0213, a genome-scale metabolic model of Staphylococcus aureus M0213, version 2.01. It holds 23 reactions and 14 genes.

reaction | equation | compartment | EC | gene rule | PMID
CBPS: Carbamoyl-Phosphate Synthase (Glutamine-Hydrolysing) | 2 ATP + L-glutamine + H2O + Bicarbonate -> 2 ADP + Carbamoyl phosphate + L-glutamate + 2 H+ + phosphate | cytosol | 6.3.5.5 | 1224922.3.1988_4.peg or 1224922.3.1989_1.peg | -
ASPCT: aspartate carbamoyltransferase | L-aspartate + Carbamoyl phosphate -> N-Carbamoyl-L-aspartate + H+ + phosphate | cytosol | 2.1.3.2 | 1224922.3.1986_5.peg | -
DHORTS: Dihydroorotase | (S)-dihydroorotate + H2O <-> N-Carbamoyl-L-aspartate + H+ | cytosol | 3.5.2.3 | 1224922.3.1987_6.peg | -
CTPS2: CTP Synthase (Glutamine) | ATP + L-glutamine + H2O + UTP -> ADP + CTP + L-glutamate + 2 H+ + phosphate | cytosol | 6.3.4.2 | 1224922.3.264_19.peg | -
DHORD2: dihydoorotic acid dehydrogenase (quinone8) | (S)-dihydroorotate + Ubiquinone-8 -> Orotate + Ubiquinol-8 | cytosol | 1.3.5.2 | 1224922.3.721_12.peg | -
OROTPT: Orotidine-5-phosphate pyrophosphate phosphoribosyltransferase | Orotate + 5-Phospho-alpha-D-ribose 1-diphosphate -> Orotidine 5-phosphate + Diphosphate | cytosol | 2.4.2.10 | 1224922.3.1991_13.peg | -
OMPDC: Orotidine-5-Phosphate Decarboxylase | H+ + Orotidine 5-phosphate -> CO2 + UMP | cytosol | 4.1.1.23 | 1224922.3.1990_14.peg | -
DHORD5: dihydroorotic acid (menaquinone-8) | (S)-dihydroorotate + Menaquinone 8 -> Menaquinol 8 + Orotate | cytosol | 1.3.5.2 | 1224922.3.721_12.peg | -
URIK1: Uridine Kinase (ATP:Uridine) | ATP + Uridine -> ADP + H+ + UMP | cytosol | 2.7.1.213, 2.7.1.48 | B955_RS15865 | -
URIK10: cytidine kinase (dCTP:Cytidine) | Cytidine + dCTP -> CMP + dCDP + H+ | cytosol | 2.7.1.48 | B955_RS15865 | -
URIK11: cytidine kinase (dUTP:Cytidine) | Cytidine + dUTP -> CMP + dUDP + H+ | cytosol | 2.7.1.48 | B955_RS15865 | -
URIK12: cytidine kinase (dATP:Cytidine) | Cytidine + dATP -> CMP + dADP + H+ | cytosol | 2.7.1.48 | B955_RS15865 | -
URIK13: cytidine kinase (dGTP:Cytidine) | Cytidine + dGTP -> CMP + dGDP + H+ | cytosol | 2.7.1.48 | B955_RS15865 | -
URIK14: cytidine kinase (dTTP:Cytidine) | Cytidine + dTTP -> CMP + dTDP + H+ | cytosol | 2.7.1.48 | B955_RS15865 | -
URIK2: uridine kinase (GTP:Uridine) | GTP + Uridine -> GDP + H+ + UMP | cytosol | 2.7.1.48 | B955_RS15865 | -
URIK3: uridine kinase (ITP:Uridine) | ITP(3-) + Uridine -> H+ + IDP(3-) + UMP | cytosol | 2.7.1.48 | B955_RS15865 | -
URIK4: uridine kinase (UTP:Uridine) | Uridine + UTP -> H+ + UDP + UMP | cytosol | 2.7.1.48 | B955_RS15865 | -
URIK5: uridine kinase (dCTP:Uridine) | dCTP + Uridine -> dCDP + H+ + UMP | cytosol | 2.7.1.48 | B955_RS15865 | -
URIK6: uridine kinase (dUTP:Uridine) | dUTP + Uridine -> dUDP + H+ + UMP | cytosol | 2.7.1.48 | B955_RS15865 | -
URIK7: uridine kinase (dATP:Uridine) | dATP + Uridine -> dADP + H+ + UMP | cytosol | 2.7.1.48 | B955_RS15865 | -
URIK8: uridine kinase (dGTP:Uridine) | dGTP + Uridine -> dGDP + H+ + UMP | cytosol | 2.7.1.48 | B955_RS15865 | -
URIK9: uridine kinase (dTTP:Uridine) | dTTP + Uridine -> dTDP + H+ + UMP | cytosol | 2.7.1.48 | B955_RS15865 | -
YUMPS: yUMP synthetase | alpha-D-Ribose 5-phosphate + uracil <-> H2O + Pseudouridine 5-phosphate | cytosol | 4.2.1.70 | (B955_RS05780 and B955_RS14205) or (B955_RS15285 and B955_RS16545 and unknown genes and B955_RS13835) | -

Genes: 1224922.3.1986_5.peg, 1224922.3.1988_4.peg, 1224922.3.1989_1.peg, 1224922.3.264_19.peg, 1224922.3.721_12.peg, 1224922.3.1987_6.peg, 1224922.3.1990_14.peg, 1224922.3.1991_13.peg, B955_RS15865, B955_RS05780, B955_RS14205, B955_RS15285, B955_RS16545, B955_RS13835